1841868.3 (emmamglass/ProbioticsAndWomensHealth): Pentose phosphate pathway
Organism: Provencibacterium massiliense
13 reactions and 32 genes.
The model file names no subsystems; reactions are grouped by the subsystem or pathway that their identifiers have in BiGG, VMH, KEGG or MetaCyc, so a group may be only a fragment of its pathway.
Identifiers like caer:CSV91_07250 are KEGG genes, often of other species, which seem to stand in for this genome's matching genes.

- Glycerate + ATP <=> 2-Phospho-D-glycerate + ADP + H+ in the cytosol. ATP:(R)-glycerate 2-phosphotransferase (EC 2.7.1.-, 2.7.1.165, 2.7.1.31), encoded by caer:CSV91_07250 or fpla:A4U99_15380.
- Ribose 1-phosphate <=> alpha-D-Ribose 5-phosphate in the cytosol. Phosphoglucomutase (EC 5.4.2.2, 5.4.2.7), encoded by salx:SALLE_v1c03860 or scc:Spico_1510 or rho:RHOM_08965 or ral:Rumal_2924.
- D-Xylulose5-phosphate + alpha-D-Ribose 5-phosphate <=> Glyceraldehyde3-phosphate + Sedoheptulose7-phosphate in the cytosol. Transketolase (EC 2.2.1.1), encoded by esu:EUS_00990 or ert:EUR_32180 or apv:Apar_0129 or anr:Ana3638_16345 or rch:RUM_08980.
- D-Xylulose5-phosphate + D-Erythrose4-phosphate <=> 6-O-phosphonato-beta-D-fructofuranose + Glyceraldehyde3-phosphate in the cytosol. D-Fructose 6-phosphate:D-glyceraldehyde-3-phosphate glycolaldehyde transferase (EC 2.2.1.1), encoded by esu:EUS_00990 or ert:EUR_32180 or apv:Apar_0129 or anr:Ana3638_16345 or rch:RUM_08980.
- deoxyribose-5-phosphate <=> Acetaldehyde + Glyceraldehyde3-phosphate in the cytosol. 2-Deoxy-D-Ribose-5-Phosphate Acetaldehyde-Lyase (D-Glyceraldehyde-3-Phosphate-Forming) (EC 4.1.2.4), encoded by str:Sterm_3408 or eav:EH197_13575 or ehl:EHLA_1391 or cmiu:B1H56_09980 or cmiu:B1H56_06470 or tid:Thein_0176 or barb:AOA66_1007.
- ATP + D-Ribose <=> ADP + H+ + ribose-5-phosphate in the cytosol. Ribokinase (EC 2.7.1.15), encoded by ape:APE_0012 or mbj:KQ51_01759 or capr:EQM14_06665 or pvl:AOB99_08105 or csci:HDCHBGLK_00952 or fbl:Fbal_2712.
- ATP + ribose-5-phosphate <=> AMP + H+ + PRPP in the cytosol. 5-phosphoribose pyrophosphorylase (EC 2.7.6.1), encoded by rbp:B6259_00130.
- ribose-5-phosphate <=> D-Ribulose5-phosphate in the cytosol. 5-phosphoribose isomerase (EC 5.3.1.6), encoded by eha:Ethha_1709 or pcay:FRD00_24375 or mas:Mahau_1766.
- D-Ribulose5-phosphate <=> D-Xylulose5-phosphate in the cytosol. Erythrose-4-Phosphate Epimerase (EC 5.1.3.1), encoded by lwe:lwe0704 or dau:Daud_1586.
- 6-Phospho-D-gluconate + NADP <=> NADPH + CO2 + D-Ribulose5-phosphate in the cytosol. Phosphogluconate Dehydrogenase (Decarboxylating) (EC 1.1.1.351, 1.1.1.44), encoded by snu:SPNA45_01674.
- deoxyribose-1-phosphate <=> deoxyribose-5-phosphate in the cytosol. 2-Deoxy-D-ribose 1-phosphate 1,5-phosphomutase (EC 5.4.2.7), encoded by scc:Spico_1510 or rho:RHOM_08965.
- deoxyribose-5-phosphate + ADP + H+ <=> Thyminose + ATP in the cytosol. Deoxyribokinase (EC 2.7.1.15), encoded by ape:APE_0012 or mbj:KQ51_01759 or capr:EQM14_06665 or pvl:AOB99_08105 or csci:HDCHBGLK_00952 or fbl:Fbal_2712.
- ATP + 2-keto-3-deoxygluconate <=> 2-Dehydro-3-deoxy-D-galactonate 6-phosphate + ADP + H+ in the cytosol. ATP:2-dehydro-3-deoxy-D-gluconate 6-phosphotransferase (EC 2.7.1.45), encoded by rub:GBA63_05750.

Genes: esu:EUS_00990, ert:EUR_32180, apv:Apar_0129, anr:Ana3638_16345, rch:RUM_08980, lwe:lwe0704, dau:Daud_1586, caer:CSV91_07250, fpla:A4U99_15380, salx:SALLE_v1c03860, scc:Spico_1510, rho:RHOM_08965, ral:Rumal_2924, ape:APE_0012, mbj:KQ51_01759, capr:EQM14_06665, pvl:AOB99_08105, csci:HDCHBGLK_00952, fbl:Fbal_2712, rbp:B6259_00130, eha:Ethha_1709, pcay:FRD00_24375, mas:Mahau_1766, str:Sterm_3408, eav:EH197_13575, ehl:EHLA_1391, cmiu:B1H56_09980, cmiu:B1H56_06470, tid:Thein_0176, barb:AOA66_1007, rub:GBA63_05750, snu:SPNA45_01674